One subsystem of AGORA 1.03 Lautropia mirabilis ATCC 51599, a genome-scale metabolic model of Lautropia mirabilis ATCC 51599: 7 reactions and 13 genes.

- H+ + Nitrous oxide + NADH => H2O + Nitrogen + NAD+ in the cytosol. Nitrogen:(NAD) oxidoreductase (N2O-forming), encoded by g.3587.peg.738.
- Nitrous oxide [extracellular space] + Ubiquinol-8 [cytosol] => H2O [extracellular space] + Nitrogen [extracellular space] + Ubiquinone-8 [cytosol]. Nitrous-oxide reductase (Menaquinol), encoded by 887898.3.peg.1722 and 887898.3.peg.1723 and 887898.3.peg.1724 and 887898.3.peg.1725 and 887898.3.peg.1726 and 887898.3.peg.1727.
- 2 H+ [extracellular space] + Menaquinol 8 [cytosol] + 2 Nitrite [extracellular space] => 2 H2O [extracellular space] + Menaquinone 8 [cytosol] + 2 Nitric oxide [extracellular space]. NO-forming nitrite reductase, copper containing (Menaquinol), encoded by 887898.3.peg.2422.
- 2 H+ [extracellular space] + 2 Nitrite [extracellular space] + Ubiquinol-8 [cytosol] => 2 H2O [extracellular space] + 2 Nitric oxide [extracellular space] + Ubiquinone-8 [cytosol]. NO-forming nitrite reductase, copper containing (Ubiquinol), encoded by 887898.3.peg.2422.
- 2 H+ [cytosol] + Nitrate [cytosol] + Ubiquinol-8 [cytosol] => H2O [cytosol] + 2 H+ [extracellular space] + Nitrite [cytosol] + Ubiquinone-8 [cytosol]. Nitrate reductase (Ubiquinol-8), encoded by 887898.3.peg.615 and 887898.3.peg.616 and 887898.3.peg.617 and 887898.3.peg.618.
- H2O + Nitric oxide + Oxidized azurin <=> 2 H+ + Nitrite + Reduced azurin in the cytosol. Reduced azurin oxygen oxidoreductase, encoded by g.3587.peg.1377.
- 2 H+ [cytosol] + Menaquinol 8 [cytosol] + Nitrate [cytosol] => H2O [cytosol] + 2 H+ [extracellular space] + Menaquinone 8 [cytosol] + Nitrite [cytosol]. Nitrate reductase (Menaquinol-8), encoded by 887898.3.peg.615 and 887898.3.peg.616 and 887898.3.peg.617 and 887898.3.peg.618.

Subsystem: Nitrogen metabolism